Sterol Metabolism in an organism or community that the file does not name
Subsystem of NdisplodereJUm2807 (maureencarey/paradigm), a genome-scale metabolic model of an organism or community that the file does not name. It holds 4 reactions and 2 genes.
The model file names no subsystems; reactions are grouped by the subsystem or pathway that their identifiers have in BiGG, VMH, KEGG or MetaCyc, so a group may be only a fragment of its pathway.

1. C 22 sterol desaturase  NAD
   Ergosta 5 7 24 28 trienol + H+ + Nicotinamide adenine dinucleotide - reduced + O2 => Ergosta 5 7 22 24 28 tetraen 3beta ol + 2 H2O + Nicotinamide adenine dinucleotide  (cytoplasm)
   Genes: NEDG_00599-t36_1-p1

2. Cytochrome P450 lanosterol 14 alpha demethylase  NAD
   2 H+ + Lanosterol + 3 Nicotinamide adenine dinucleotide - reduced + 3 O2 => 4 4 dimethylcholesta 8 14 24 trienol + Formate + 4 H2O + 3 Nicotinamide adenine dinucleotide  (cytoplasm)
   Genes: NEDG_00599-t36_1-p1

3. Acyl CoAergosterol acyltransferase  yeast specific
   0.01 Ergosterol + 0.655 Hexadecenoyl-CoA (n-C16:1CoA) + 0.01 Hexacosanoyl CoA n C260CoA + 0.27 Octadecenoyl-CoA (n-C18:1CoA) + 0.02 Palmitoyl-CoA (n-C16:0CoA) + 0.03 Stearoyl-CoA (n-C18:0CoA) + 0.015 Tetradecanoyl-CoA (n-C14:0CoA) => Coenzyme A + 0.01 Ergosterol ester yeast specific  (cytoplasm)
   Genes: NEDG_00394-t36_1-p1

4. Squalene epoxidase  endoplasmic reticular  NAD
   H+ + Nicotinamide adenine dinucleotide - reduced + O2 + Squalene => S Squalene 2 3 epoxide + H2O + Nicotinamide adenine dinucleotide  (cytoplasm)
   Genes: NEDG_00599-t36_1-p1

Genes: NEDG_00599-t36_1-p1, NEDG_00394-t36_1-p1